One subsystem of KBase model GCF_000196615.1, a genome-scale metabolic model of Erwinia billingiae Eb661: 14 reactions and 30 genes.
The model file names no subsystems; reactions are grouped by the subsystem or pathway that their identifiers have in BiGG, VMH, KEGG or MetaCyc, so a group may be only a fragment of its pathway.

1. nitrite transport in via proton symport, reversible
   H+ [extracellular space] + Nitrite [extracellular space] <-> H+ [cytosol] + Nitrite [cytosol]
   Genes: EBC_RS18270 and EBC_RS24430 and EBC_RS19265 and EBC_RS24075

2. Cadmium-translocating P-type ATPase, EC 3.6.3.3, 3.6.3.46, 3.A.3.-.-
   H2O [cytosol] + ATP [cytosol] + Cd2+ [cytosol] -> ADP [cytosol] + Phosphate [cytosol] + H+ [cytosol] + Cd2+ [extracellular space]
   Genes: EBC_RS22970 and copA

3. FMNH2-dependent monooxygenase (sulfoacetate)
   O2 + FMNH2 + Sulfoacetate -> H2O + Glyoxalate + FMN + H+ + Sulfite  (cytosol)
   Genes: ssuD and ssuD and EBC_RS17975 and EBC_RS20485

4. iron (II) transport via ABC system
   H2O [cytosol] + ATP [cytosol] + Fe2+ [extracellular space] -> ADP [cytosol] + Phosphate [cytosol] + H+ [cytosol] + Fe2+ [cytosol]
   Genes: feoB

5. phosphate-transporting ATPase, EC 3.6.3.27, 3.A.1.7.-, 7.3.2.1
   H2O [cytosol] + ATP [cytosol] + Phosphate [extracellular space] <-> ADP [cytosol] + 2 Phosphate [cytosol] + H+ [cytosol]
   Genes: pstA and pstB and EBC_RS18490 and pstS and pstB and pstC and pstA and EBC_RS06530

6. zinc transport via ABC system, EC 3.A.1.15.-, 7.2.2.s
   H2O [cytosol] + ATP [cytosol] + Zn2+ [extracellular space] -> ADP [cytosol] + Phosphate [cytosol] + Zn2+ [cytosol] + H+ [cytosol]
   Genes: znuC and EBC_RS06835 and znuA and EBC_RS06840 and znuB

7. K(+)-importing ATPase, EC 3.6.3.10, 3.6.3.12, 7.2.2.d
   H2O [cytosol] + ATP [cytosol] + K+ [extracellular space] -> ADP [cytosol] + Phosphate [cytosol] + H+ [cytosol] + K+ [cytosol]
   Genes: kdpB or kdpA or kdpC

8. FMN-dependent monooxygenase (taurine), EC 1.14.14.5
   O2 + Taurine + FMNH2 -> H2O + FMN + H+ + Sulfite + Aminoacetaldehyde  (cytosol)
   Genes: ssuD and ssuD and EBC_RS17975 and EBC_RS20485

9. sulfate-transporting ATPase, EC 3.6.3.25
   H2O [cytosol] + ATP [cytosol] + Sulfate [extracellular space] -> ADP [cytosol] + Phosphate [cytosol] + Sulfate [cytosol] + H+ [cytosol]
   Genes: cysZ or (cysA and cysW and cysT and EBC_RS04295 and EBC_RS18175)

10. ATP phosphohydrolase (ferric-ion-transporting), EC 3.6.3.30, 7.2.2.e
   H2O [cytosol] + ATP [cytosol] + fe3 [extracellular space] -> ADP [cytosol] + Phosphate [cytosol] + H+ [cytosol] + fe3 [cytosol]

11. Mercury (Hg+2) ABC transporter
   H2O [cytosol] + ATP [cytosol] + Hg2+ [cytosol] -> ADP [cytosol] + Phosphate [cytosol] + H+ [cytosol] + Hg2+ [extracellular space]
   Genes: EBC_RS22970 and copA

12. FMNH2-dependent monooxygenase (ethanesulfonate)
   O2 + FMNH2 + ethanesulfonate -> H2O + FMN + H+ + Acetaldehyde + Sulfite  (cytosol)
   Genes: ssuD and ssuD and EBC_RS17975 and EBC_RS20485

13. thiosulfate transport via ABC system, EC 3.6.3.25, 7.3.2.d
   H2O [cytosol] + ATP [cytosol] + H2S2O3 [extracellular space] -> ADP [cytosol] + Phosphate [cytosol] + H+ [cytosol] + H2S2O3 [cytosol]
   Genes: EBC_RS18175 or (cysA and EBC_RS04295)

14. FMNH2-dependent monooxygenase, EC 1.14.14.5
   O2 + FMNH2 + Isethionate -> H2O + FMN + H+ + Sulfite + Glycolaldehyde  (cytosol)
   Genes: ssuD and EBC_RS17975 and ssuD and EBC_RS20485

Subsystem: Inorganic Ion Transport and Metabolism